# De Novo Triacylglycerol Biosynthesis TG(16:0/20:3(8Z,11Z,14Z)/18:2(9Z,12Z)) (SMP0159273)

Organism: Bos taurus
Category: Metabolite Pathway / Metabolic
Propagated by homology from SMP0032792

## Summary
A triglyceride (TG, triacylglycerol, TAG, or triacylglyceride) is an ester derived from glycerol and three fatty acids. Triglycerides are the main constituents of body fat in humans and other animals, as well as vegetable fat. They are also present in the blood to enable the bidirectional transference of adipose fat and blood glucose from the liver, and are a major component of human skin oils. (Wikipedia) De novo biosynthesis of triglycerides is also known as the phosphatidic acid pathway, and it is mainly associated with the liver and adipose tissue. All membrane-localized enzymes are coloured dark green in the image. First, dihydroxyacetone phosphate (or glycerone phosphate) from glycolysis is used by the cytosolic enzyme glycerol-3-phosphate dehydrogenase [NAD(+)] to synthesize sn-glycerol 3-phosphate. Second, the mitochondrial outer membrane enzyme glycerol-3-phosphate acyltransferase esterifies an acyl-group to the sn-1 position of sn-glycerol 3-phosphate to form 1-acyl-sn-glycerol 3-phosphate (lysophosphatidic acid or LPA). The next three steps are localized to the endoplasmic reticulum membrane. The enzyme 1-acyl-sn-glycerol-3-phosphate acyltransferase converts LPA into phosphatidic acid (1,2-diacyl-sn-glycerol 3-phosphate) by esterifying an acyl-group to the sn-2 position of the glycerol backbone. Next, magnesium-dependent phosphatidate phosphatase catalyzes the conversion of phosphatidic acid into diacylglycerol. Last, the enzyme diacylglycerol O-acyltransferase synthesizes triacylglycerol from diacylglycerol and a fatty acyl-CoA.

## Reactions among these elements
1. Dihydroxyacetone phosphate + NADH => Glycerol 3-phosphate + NAD; catalysed by Glycerol-3-phosphate dehydrogenase [NAD(+)], cytoplasmic (GPD1)
2. LysoPA(16:0/0:0) + Dihomo-γ-Linolenoyl-CoA => Coenzyme A + PA(16:0/20:3(8Z,11Z,14Z)); catalysed by 1-Acyl-sn-glycerol-3-phosphate acyltransferase (AGPAT1)
3. PA(16:0/20:3(8Z,11Z,14Z)) + Water => DG(16:0/20:3(8Z,11Z,14Z)/0:0) + Phosphate; catalysed by Phosphatidate phosphatase
4. DG(16:0/20:3(8Z,11Z,14Z)/0:0) + Linoleoyl-CoA => TG(16:0/20:3(8Z,11Z,14Z)/18:2(9Z,12Z)) + Coenzyme A; catalysed by Diacylglycerol O-acyltransferase

## Proteins
Glycerol-3-phosphate dehydrogenase [NAD(+)], cytoplasmic (GPD1, Q5EA88)

## Metabolites
Coenzyme A; DG(16:0/20:3(8Z,11Z,14Z)/0:0); Dihomo-γ-Linolenoyl-CoA; Dihydroxyacetone phosphate; Glycerol 3-phosphate; Hydrogen Ion; Linoleoyl-CoA; LysoPA(16:0/0:0); NAD; NADH; PA(16:0/20:3(8Z,11Z,14Z)); Phosphate; TG(16:0/20:3(8Z,11Z,14Z)/18:2(9Z,12Z)); Water

## References
PMID 16305752, PMID 16276094, PMID 11860120, PMID 19393038, PMID 11827942, PMID 12077321